Pathway: Biosynthesis of nucleotide sugars - Rapeseed phyllody phytoplasma
KEGG pathway rphy01250
Organism: Rapeseed phyllody phytoplasma (Prokaryotes > Bacteria > Mycoplasmatota > Phytoplasma)
Projected from a reference pathway through KEGG orthologs, so not all of it need apply to this organism.
Only part of this genome's gene assignments is listed here.
Class: Pathway map

Reactions
alpha-D-Glucose 6-phosphate <=> D-Fructose 6-phosphate (R13199, EC 5.3.1.9). Catalysed by glucose-6-phosphate isomerase: pgi (RP166_4710).
